blankName (saracardoso/Metabolic_Models): Terpenoid backbone biosynthesis
Organism: Homo sapiens
10 reactions and 8 genes.

1. MAR01573, EC 2.3.3.10
   acetoacetyl-CoA + acetyl-CoA + H2O -> CoA + H+ + HMG-CoA  (mitochondria)
   Genes: HMGCS2
   Evidence: PMID 11479731, 11087424, 11108725, 1358203, 7893153
   KEGG R01978; MetaNetX MNXR100660, MNXR107257

2. MAR06901, EC 2.5.1.91
   farnesyl-PP + 7 isopentenyl-pPP -> all-trans-decaprenyl-diphosphate + 7 PPi  (cytosol)
   Genes: PDSS1 or PDSS2
   KEGG R09249; MetaNetX MNXR97778

3. MAR06903, EC 2.5.1.39
   4-hydroxybenzoate + all-trans-decaprenyl-diphosphate -> 3-decaprenyl-4-hydroxybenzoate + PPi  (mitochondria)
   Genes: COQ2
   KEGG R07273; MetaNetX MNXR110956

4. MAR06904, EC 1.14.13.-
   3-decaprenyl-4-hydroxybenzoate + H+ + NADPH + O2 -> 3,4-dihydroxy-5-all-trans-decaprenylbenzoate + H2O + NADP+  (mitochondria)
   Genes: COQ6

5. MAR06905, EC 2.1.1.114
   3,4-dihydroxy-5-all-trans-decaprenylbenzoate + SAM -> 3-methoxy-4-hydroxy-5-all-trans-decaprenylbenzoate + H+ + SAH  (mitochondria)
   Genes: COQ3

6. MAR06906, EC 4.1.1.-
   3-methoxy-4-hydroxy-5-all-trans-decaprenylbenzoate + H+ -> 2-methoxy-6-(all-trans-decaprenyl)phenol + CO2  (mitochondria)

7. MAR06907, EC 1.14.13.-
   2-methoxy-6-(all-trans-decaprenyl)phenol + H+ + NADPH + O2 -> 2-methoxy-6-all trans-decaprenyl-2-methoxy-1,4-benzoquinol + H2O + NADP+  (mitochondria)
   Genes: COQ6

8. MAR06908, EC 2.1.1.201
   2-methoxy-6-all trans-decaprenyl-2-methoxy-1,4-benzoquinol + SAM -> 6-methoxy-3-methyl-2-all-trans-decaprenyl-1,4-benzoquinol + H+ + SAH  (mitochondria)
   Genes: COQ5

9. MAR06909, EC 1.14.-.-
   6-methoxy-3-methyl-2-all-trans-decaprenyl-1,4-benzoquinol + H+ + NADPH + O2 -> 3-demethylubiquinol-10 + H2O + NADP+  (mitochondria)
   Genes: COQ7

10. MAR06910, EC 2.1.1.64
   3-demethylubiquinol-10 + SAM -> H+ + SAH + ubiquinol  (mitochondria)
   Genes: COQ3
   MetaNetX MNXR122729

Genes: HMGCS2, PDSS1, PDSS2, COQ2, COQ6, COQ3, COQ5, COQ7